One subsystem of Path2Models BMID000000140954, a genome-scale metabolic model of Anaplasma marginale (strain Florida): 18 reactions and 12 genes.
The model assigns no subsystems; reactions are grouped by the KEGG pathway of their KEGG reaction, so a group may be only a fragment of its pathway. Arrows are two-way because the pipeline did not curate directions.

1. D-fructose-1,6-bisphosphate D-glyceraldehyde-3-phosphate-lyase (glycerone-phosphate-forming), EC 4.1.2.13
   D-fructofuranose 1,6-bisphosphate(4-) <=> D-glyceraldehyde 3-phosphate + glycerone phosphate  (intracellular)
   Genes: AMF_RS09490 [AMF_901]

2. D-glyceraldehyde-3-phosphate:NAD+ oxidoreductase (phosphorylating), EC 1.2.1.12, 1.2.1.13, 1.2.1.59
   H(+) + NADH(2-) + 3-phosphonato-D-glyceroyl phosphate(4-) <=> D-glyceraldehyde 3-phosphate + NAD(+) + phosphate  (intracellular)
   Genes: gap [AMF_968]

3. D-glyceraldehyde-3-phosphate aldose-ketose-isomerase, EC 5.3.1.1
   glycerone phosphate <=> D-glyceraldehyde 3-phosphate  (intracellular)
   Genes: AMF_RS07155 [AMF_416]

4. Sedoheptulose-7-phosphate:D-glyceraldehyde-3-phosphate glycolaldehyde transferase, EC 2.2.1.1
   sedoheptulose 7-phosphate(2-) + D-glyceraldehyde 3-phosphate <=> D-xylulose 5-phosphate(2-) + D-ribose 5-phosphate  (intracellular)
   Genes: tkt [AMF_638]

5. D-ribose-5-phosphate aldose-ketose-isomerase, EC 5.3.1.20, 5.3.1.6
   D-ribulose 5-phosphate(2-) <=> D-ribose 5-phosphate  (intracellular)
   Genes: AMF_RS07205 [AMF_425]

6. D-Ribulose-5-phosphate 3-epimerase, EC 5.1.3.1
   D-xylulose 5-phosphate(2-) <=> D-ribulose 5-phosphate(2-)  (intracellular)
   Genes: rpe [AMF_913]

7. D-Fructose 6-phosphate:D-glyceraldehyde-3-phosphate glycolaldehyde transferase, EC 2.2.1.1
   D-xylulose 5-phosphate(2-) + D-erythrose 4-phosphate(2-) <=> D-glyceraldehyde 3-phosphate + beta-D-fructofuranose 6-phosphate(2-)  (intracellular)
   Genes: tkt [AMF_638]

8. D-glyceraldehyde-3-phosphate:NADP+ oxidoreductase (phosphorylating), EC 1.2.1.13, 1.2.1.59
   H(+) + 3-phosphonato-D-glyceroyl phosphate(4-) + NADPH <=> NADP(+) + D-glyceraldehyde 3-phosphate + phosphate  (intracellular)
   Genes: gap [AMF_968]

9. (S)-Malate:NADP+ oxidoreductase(oxaloacetate-decarboxylating), EC 1.1.1.38, 1.1.1.39, 1.1.1.40, 4.1.1.3
   CO(2) + pyruvate + NADPH <=> NADP(+) + (S)-malate  (intracellular)
   Genes: AMF_RS05155 [AMF_020]

10. (S)-malate:NAD+ oxidoreductase, EC 1.1.1.299, 1.1.1.37, 1.1.1.38
   H(+) + NADH(2-) + oxaloacetate <=> NAD(+) + (S)-malate  (intracellular)
   Genes: mdh [AMF_421]

11. (S)-malate:NAD+ oxidoreductase (decarboxylating), EC 1.1.1.38, 1.1.1.39, 1.1.1.40, 4.1.1.3
   NAD(+) + (S)-malate <=> NADH(2-) + CO(2) + pyruvate  (intracellular)
   Genes: AMF_RS05155 [AMF_020]

12. ATP:pyruvate,phosphate phosphotransferase, EC 2.7.9.1
   pyruvate + ATP + phosphate <=> H(+) + diphosphate(3-) + AMP + phosphoenolpyruvate  (intracellular)
   Genes: ppdK [AMF_145]

13. L-Alanine:2-oxoglutarate aminotransferase, EC 2.6.1.2
   pyruvate + L-glutamate <=> 2-oxoglutarate + L-alanine zwitterion  (intracellular)
   Genes: AMF_RS06970 [AMF_382]

14. L-Aspartate:2-oxoglutarate aminotransferase, EC 2.6.1.1
   oxaloacetate + L-glutamate <=> 2-oxoglutarate + L-aspartate(1-)  (intracellular)
   Genes: AMF_RS06970 [AMF_382]

15. (S)-malate:NADP+ oxidoreductase, EC 1.1.1.299, 1.1.1.82
   H(+) + oxaloacetate + NADPH <=> NADP(+) + (S)-malate  (intracellular)
   Genes: mdh [AMF_421]

16. D-Fructose-1,6-bisphosphate 1-phosphohydrolase, EC 3.1.3.11
   H2O + D-fructofuranose 1,6-bisphosphate(4-) <=> beta-D-fructofuranose 6-phosphate(2-) + phosphate  (intracellular)
   Genes: glpX [AMF_738]

17. Sedoheptulose 1,7-bisphosphate D-glyceraldehyde-3-phosphate-lyase, EC 4.1.2.-, 4.1.2.13
   D-erythrose 4-phosphate(2-) + glycerone phosphate <=> sedoheptulose 1,7-bisphosphate(4-)  (intracellular)
   Genes: AMF_RS09490 [AMF_901]

18. ATP:3-phospho-D-glycerate 1-phosphotransferase, EC 2.7.2.3
   3-phosphonato-D-glyceroyl phosphate(4-) + ADP <=> 3-phospho-D-glycerate + ATP  (intracellular)
   Genes: AMF_RS09995 [AMF_1005]

Genes: AMF_RS09490, gap, AMF_RS07155, glpX, AMF_RS09995, mdh, tkt, AMF_RS07205, rpe, AMF_RS06970, ppdK, AMF_RS05155

Subsystem: Carbon fixation in photosynthetic organisms